AAA023J06 (joshamilton/Hamilton_acI_2017): Pantothenate and CoA biosynthesis
Organism: an organism or community that the file does not name
5 reactions and 4 genes.
The model file names no subsystems; reactions are grouped by the subsystem or pathway that their identifiers have in BiGG, VMH, KEGG or MetaCyc, so a group may be only a fragment of its pathway.

1. 2,3-Dihydroxy-3-methylbutanoate:NADP+ oxidoreductase (isomerizing) (rxn02186_c), EC 1.1.1.86
   ALCTT ⇌ 2,3-Dihydroxy-isovalerate  (cytosol)
   Genes: AAA023J06_CDS_986

2. 2,3-Dihydroxy-3-methylbutanoate hydro-lyase (rxn00898_c), EC 4.2.1.9
   2,3-Dihydroxy-isovalerate → 3-Methyl-2-oxobutanoate  (cytosol)
   Genes: AAA023J06_CDS_983

3. 5,10-Methylenetetrahydrofolate:3-methyl-2-oxobutanoate (rxn00912_c), EC 2.1.2.11
   3-Methyl-2-oxobutanoate ⇌ 2-Dehydropantoate  (cytosol)
   Genes: AAA023J06_CDS_1156

4. Pantoate NADP 2 oxidoreductase (rxn01790_c), EC 1.1.1.169
   Pantoate ⇌ 2-Dehydropantoate  (cytosol)
   Genes: AAA023J06_CDS_986

5. ATP:pantetheine-4'-phosphate adenylyltransferase (rxn02175_c), EC 2.7.7.3
   ATP + Phosphopantetheine ⇌ Dephospho-CoA  (cytosol)
   Genes: AAA023J06_CDS_921

Genes: AAA023J06_CDS_983, AAA023J06_CDS_986, AAA023J06_CDS_1156, AAA023J06_CDS_921